Folate biosynthesis in Clostridioides difficile
Subsystem of 1496.6008 (emmamglass/ProbioticsAndWomensHealth), a genome-scale metabolic model of Clostridioides difficile. It holds 13 reactions and 18 genes.
The model file names no subsystems; reactions are grouped by the subsystem or pathway that their identifiers have in BiGG, VMH, KEGG or MetaCyc, so a group may be only a fragment of its pathway.
The model names genes by KEGG entries, such as ccoc:CCON33237_0885. These are probably homologs, not this organism's own genes.

- H2O + GTP → Formamidopyrimidine nucleoside triphosphate + H+ in the cytosol. Gtp 8,9-Hydrolase (EC 3.5.4.16), encoded by ccoc:CCON33237_0885 or fva:FV113G1_34140 or cdf:CD630_14490.
- H2O + Formamidopyrimidine nucleoside triphosphate ⇌ 2,5-Diaminopyrimidine nucleoside triphosphate + Formate + H+ in the cytosol. Formamidopyrimidine Nucleoside Triphosphate Amidohydrolase (EC 3.5.4.16), encoded by ccoc:CCON33237_0885 or fva:FV113G1_34140 or cdf:CD630_14490.
- 2,5-Diaminopyrimidine nucleoside triphosphate ⇌ 2,5-Diamino-6-(5'-triphosphoryl-3',4'-trihydroxy-2'-oxopentyl)- amino-4-oxopyrimidine in the cytosol. 2,5-Diaminopyrimidine Nucleoside Triphosphate Mutase (EC 3.5.4.16), encoded by ccoc:CCON33237_0885 or fva:FV113G1_34140 or cdf:CD630_14490.
- 2,5-Diamino-6-(5'-triphosphoryl-3',4'-trihydroxy-2'-oxopentyl)- amino-4-oxopyrimidine → H2O + 7,8-Dihydroneopterin 3'-triphosphate in the cytosol. 2-Amino-4-Hydroxy-6-(Erythro-1,2,3-Trihydroxypropyl) Dihydropteridine Triphosphate Hydrolase (EC 3.5.4.16), encoded by ccoc:CCON33237_0885 or fva:FV113G1_34140 or cdf:CD630_14490.
- 7,8-Dihydroneopterin 3'-triphosphate + 3 H2O → Dihydroneopterin + 3 Phosphate + 2 H+ in the cytosol. 2-Amino-4-Hydroxy-6-(Erythro-1,2,3-Trihydroxypropyl) Dihydropteridine Triphosphate Phosphohydrolase (Alkaline Optimum) (EC 3.1.3.1), encoded by llm:llmg_1854 or pmo:Pmob_1448.
- Dihydroneopterin ⇌ Glycolaldehyde + 6-hydroxymethyl dihydropterin in the cytosol. Dihydroneopterin Aldolase (EC 4.1.2.25), encoded by cdc:CD196_1323.
- ABEE + 6-hydroxymethyl dihydropterin ⇌ H2O + Dihydropteroate in the cytosol. 2-Amino-4-hydroxy-6-hydroxymethyl-7,8-dihydropteridine:4- (EC 2.5.1.15), encoded by pdc:CDIF630_01614.
- Dihydropteroate + ATP + L-Glutamate → ADP + Phosphate + H+ + Dihydrofolate in the cytosol. 7,8-dihydrofolate synthetase (EC 6.3.2.12, 6.3.2.17), encoded by erm:EYR00_09860 or cdc:CD196_3065.
- ATP + 6-hydroxymethyl dihydropterin ⇌ AMP + 2 H+ + 2-Amino-4-hydroxy-6-hydroxymethyl-7-8-dihydropteridinediphosphate in the cytosol. 2-amino-4-hydroxy-6-hydroxymethyldihydropteridine diphosphokinase (EC 2.7.6.3), encoded by cdf:CD630_14520.
- ABEE + 2-Amino-4-hydroxy-6-hydroxymethyl-7-8-dihydropteridinediphosphate → PPi + Dihydropteroate in the cytosol. (2-amino-4-hydroxy-7,8-dihydropteridin-6-yl)methyl-diphosphate:4-aminobenzoate 2-amino-4-hydroxydihydropteridine-6-methenyltransferase (EC 2.5.1.15), encoded by pdc:CDIF630_01614.
- H2O + GTP → 8-amino-2,12,12-trihydroxy-4,4a,5a,6,9,10,11,11a,12,12a-decahydro-[1,3,2]dioxaphosphinino[4',5':5,6]pyrano[3,2-g]pteridine 2-oxide + PPi + H+ in the cytosol. Molybdenum Cofactor Biosynthesis Protein 1 (EC 4.1.99.18), encoded by tphg:FUT81_11845 or tba:TERMP_00930 or mev:Metev_1605 or cdf:CD630_17130.
- L-Glutamine + Chorismate ⇌ ADC + L-Glutamate in the cytosol. Aminodeoxychorismate Synthase (EC 2.6.1.85), encoded by cdc:CD196_1318 or cdf:CD630_14450.
- ADC → Pyruvate + H+ + ABEE in the cytosol. Aminodeoxychorismate Lyase (EC 4.1.3.38), encoded by cdf:CD630_14470 or cst:CLOST_1762.